AGORA2 Shigella flexneri K 304: Starch and sucrose metabolism
Organism: Shigella flexneri K 304
13 reactions and 12 genes.

1. 1,4-beta-D-Glucan glucohydrolase, reversible (BGLAr), EC 3.2.1.21
   cellobiose + H2O <=> 2 beta D-glucose  (cytosol)
   Genes: SFK304_RS14115

2. glycogen synthase (ADPGlc) (GLCS1), EC 2.4.1.21
   ADP alpha-D-glucoside(2-) => ADP + Glycogen + H+  (cytosol)
   Genes: SFK304_RS24435

3. glycogen phosphorylase (GLCP)
   Glycogen + phosphate => D-Glucose 1-phosphate  (cytosol)
   Genes: SFK304_RS24500 or SFK304_RS24440

4. Maltodextrin phosphorylase (maltopentaose) (MLTP1), EC 2.4.1.1
   maltopentaose + phosphate <=> D-Glucose 1-phosphate + Maltotetraose  (cytosol)
   Genes: SFK304_RS24500

5. Maltodextrin phosphorylase (maltohexaose) (MLTP2), EC 2.4.1.1
   Maltohexaose + phosphate <=> D-Glucose 1-phosphate + maltopentaose  (cytosol)
   Genes: SFK304_RS24500

6. Maltodextrin phosphorylase (maltoheptaose) (MLTP3), EC 2.4.1.1
   maltoheptaose + phosphate <=> D-Glucose 1-phosphate + Maltohexaose  (cytosol)
   Genes: SFK304_RS24500

7. Alpha-Glucosidase (MALT), EC 3.2.1.20
   H2O + Maltose => 2 D-glucose  (cytosol)
   Genes: SFK304_RS02330

8. Maltose phosphorylase (MLTP4), EC 2.4.1.8
   Maltose + phosphate <=> beta D-Glucose 1-phosphate + D-glucose  (cytosol)
   Genes: SFK304_RS08665 and SFK304_RS08665

9. alpha,alpha-Trehalose:orthophosphate beta-D-glucosyltransferase (TREGLUDR2), EC 2.4.1.64
   phosphate + Trehalose <=> beta D-Glucose 1-phosphate + D-glucose  (cytosol)
   Genes: SFK304_RS08665 and SFK304_RS08665

10. trehalose-6-phosphate hydrolase (TRE6PH), EC 3.2.1.93
   H2O + alpha,alpha-Trehalose 6-phosphate => D-Glucose 6-phosphate + D-glucose  (cytosol)
   Genes: SFK304_RS25630

11. alpha,alpha-trehalose-phosphate synthase (UDP-forming) (TRE6PS), EC 2.4.1.15
   D-Glucose 6-phosphate + UDPglucose => H+ + alpha,alpha-Trehalose 6-phosphate + UDP  (cytosol)
   Genes: SFK304_RS12155 or SFK304_RS12150

12. trehalose-phosphatase (TRE6PP), EC 3.1.3.12
   H2O + alpha,alpha-Trehalose 6-phosphate => phosphate + Trehalose  (cytosol)
   Genes: SFK304_RS12160

13. Alpha, Alpha-Trehalase (TREH), EC 3.2.1.28
   H2O + Trehalose => 2 D-glucose  (cytosol)
   Genes: SFK304_RS07980 or SFK304_RS23925

Genes: SFK304_RS14115, SFK304_RS24500, SFK304_RS24440, SFK304_RS24435, SFK304_RS02330, SFK304_RS08665, SFK304_RS25630, SFK304_RS12160, SFK304_RS12155, SFK304_RS12150, SFK304_RS07980, SFK304_RS23925